904144.3 (emmamglass/bacterialvaginosis_interactions): Transport
Organism: Gardnerella greenwoodii 101
63 reactions.
The model file names no subsystems; reactions are grouped by the subsystem or pathway that their identifiers have in BiGG, VMH, KEGG or MetaCyc, so a group may be only a fragment of its pathway.

1. manganese transport in via permease (no H+) (rxn08947_c)
   Mn2+ [extracellular] <=> Mn2+ [cytosol]

2. LalaDgluMdapDala (pentapeptide) transport via diffusion (extracellular to periplasm) (rxn08009_c)
   L-alanine-D-glutamate-meso-2,6-diaminoheptanedioate-D-alanine [extracellular] <=> L-alanine-D-glutamate-meso-2,6-diaminoheptanedioate-D-alanine [cytosol]

3. sulfate transport via sodium symport (rxn12811_c)
   Sulfate [extracellular] + 2 Na+ [extracellular] <=> 2 Na+ [cytosol] + Sulfate [cytosol]

4. Quinolinate reversible mitochondrial transport (rxn09716_c)
   Quinolinate [extracellular] <=> Quinolinate [cytosol]

5. TRANS-RXN0-480.cp (rxn29220_c)
   Selenocysteine [extracellular] <=> Selenocysteine [cytosol]

6. Transport of dethiobiotin, mitochondrial (rxn13121_c)
   Dethiobiotin [extracellular] <=> Dethiobiotin [cytosol]

7. fatty acid peroxisomal transport (rxn09842_c)
   tetracosanoate [extracellular] <=> tetracosanoate [cytosol]

8. Co(III) Reductase: S. oneidensis (rxn13679_c)
   methymenaquinol 7 [extracellular] + 2 Co3+ [extracellular] <=> methylmenaquinone 7 [cytosol] + 2 H+ [cytosol] + 2 Co2+ [cytosol]

9. cobalt (Co+2) transport via diffusion (extracellular to periplasm) (rxn08241_c)
   Co2+ [extracellular] <=> Co2+ [cytosol]

10. Tetrathionate Reductase (rxn13752_c)
   Tetrathionate [extracellular] + methymenaquinol 7 [extracellular] <=> 2 H2S2O3 [cytosol] + methylmenaquinone 7 [cytosol]

11. Sulfite Reductase (methylmenaquinone) (rxn13746_c)
   Sulfite [extracellular] + 3 methymenaquinol 7 [extracellular] <=> 3 H2O [cytosol] + H2S [cytosol] + 3 methylmenaquinone 7 [cytosol]

12. Fe (III) Reductase (methylmenaquinone 7: 2H per 2 e-) (rxn13703_c)
   2 fe3 [extracellular] + methymenaquinol 7 [extracellular] <=> 2 H+ [cytosol] + 2 Fe2+ [cytosol] + methylmenaquinone 7 [cytosol]

13. sulfite transport via diffusion (extracellular to periplasm) (rxn09260_c)
   Sulfite [extracellular] <=> Sulfite [cytosol]

14. 5-Methyltetrahydrofolate mitochondrial transport via diffusion (rxn09789_c)
   5-Methyltetrahydrofolate [extracellular] <=> 5-Methyltetrahydrofolate [cytosol]

15. JM_Cre_733 (rxn34088_c)
   H+ [extracellular] + Citrate [extracellular] + Oxaloacetate [extracellular] <=> Citrate [cytosol] + Oxaloacetate [cytosol] + H+ [cytosol]

16. Dicarboxylate/tricarboxylate carrier (oaa:cit) (rxn34518_c)
   Oxaloacetate [extracellular] + Citrate [extracellular] <=> Oxaloacetate [cytosol] + Citrate [cytosol]

17. calcium (Ca+2) transport via diffusion (extracellular to periplasm) (rxn08186_c)
   Ca2+ [extracellular] <=> Ca2+ [cytosol]

18. Acyl-[acyl-carrier-protein] transporter (rxn32377_c)
   hexadecanoyl-acp [extracellular] <=> hexadecanoyl-acp [cytosol]

19. fatty acid peroxisomal transport via ABC system (rxn09851_c)
   Tetradecenoyl-CoA [extracellular] + H2O [extracellular] + ATP [cytosol] <=> Tetradecenoyl-CoA [cytosol] + ADP [cytosol] + Phosphate [cytosol] + H+ [cytosol]

20. Dipeptide transport (ala-leu) (rxn30267_c)
   L-ala-L-leu [extracellular] <=> L-ala-L-leu [cytosol]

21. Mitochondrial thiamine pyrophosphate carrier 1 (rxn13096_c)
   TPP [extracellular] <=> TPP [cytosol]

22. Dipeptide transport (ala-gln) (rxn30269_c)
   L-ala-L-gln [extracellular] <=> L-ala-L-gln [cytosol]

23. Dipeptide transport (met-ala) (rxn30281_c)
   L-met-L-ala [extracellular] <=> L-met-L-ala [cytosol]

24. Trans-Rxnbwi-115630.Ce.Maizeexp.Udp-N-Acetyl-D-Glucosamine_Udp-N-Acetyl-D-Glucosamine (rxn29913_c)
   UDP-N-acetylglucosamine [extracellular] <=> UDP-N-acetylglucosamine [cytosol]

25. D-alanyl-D-alanine (DalaDala) transport via diffusion (extracellular to periplasm) (rxn08099_c)
   Ala-Ala [extracellular] <=> Ala-Ala [cytosol]

26. sphinganine 1-phosphate endoplasmic reticular transport (rxn13396_c)
   Sphinganine 1-phosphate [extracellular] <=> Sphinganine 1-phosphate [cytosol]

27. - (rxn32288_c)
   Malonyl-CoA [extracellular] <=> Malonyl-CoA [cytosol]

28. dAMP transport via diffusion (extracellular to periplasm) (rxn08303_c)
   dAMP [extracellular] <=> dAMP [cytosol]

29. Trans-Rxnavi-26433.Ce.Brachyexp.Cpd0-1133_Cpd0-1133 (rxn29456_c)
   Celloheptaose [extracellular] <=> Celloheptaose [cytosol]

30. Dipeptide transport (ala-his) (rxn30265_c)
   L-ala-L-his [extracellular] <=> L-ala-L-his [cytosol]

31. squalene endoplamic reticular transport (rxn09639_c)
   Supraene [extracellular] <=> Supraene [cytosol]

32. 3-methyl-2-oxobutanoate transport, diffusion, mitochondrial (rxn09799_c)
   3-Methyl-2-oxobutanoate [extracellular] <=> 3-Methyl-2-oxobutanoate [cytosol]

33. Acyl-[acyl-carrier-protein] transporter, mitochondrial (rxn13152_c)
   Acetyl-ACP [extracellular] <=> Acetyl-ACP [cytosol]

34. L-Prolinylglycine transport via diffusion (extracellular to periplasm) (rxn09190_c)
   L-Prolinylglycine [extracellular] <=> L-Prolinylglycine [cytosol]

35. 3-Methyl-2-oxopentanoate transport, diffusion, mitochondrial (rxn09798_c)
   3MOP [extracellular] <=> 3MOP [cytosol]

36. ATP phosphohydrolase (disaccharide-importing) (rxn18509_c), EC 3.6.3.18
   Cellotetraose [extracellular] + H2O [extracellular] + ATP [cytosol] => ADP [cytosol] + Phosphate [cytosol] + H+ [cytosol] + Cellotetraose [cytosol]

37. fructoselysine transporter via diffusion (extracellular) (rxn08534_c)
   fructoselysine [extracellular] <=> fructoselysine [cytosol]

38. TRANS-RXN0-479.cp (rxn29219_c)
   Selenite [extracellular] + H2O [extracellular] + ATP [cytosol] <=> ADP [cytosol] + Phosphate [cytosol] + H+ [cytosol] + Selenite [cytosol]

39. magnesium (Mg+2) transport in/out via proton antiport (periplasm) (rxn08921_c)
   2 H+ [extracellular] + Mg [extracellular] <=> 2 H+ [cytosol] + Mg [cytosol]

40. Chloride/Proton Antiport (rxn08233_c)
   2 Cl- [extracellular] + H+ [extracellular] <=> H+ [cytosol] + 2 Cl- [cytosol]

41. all-trans-Octaprenyl diphosphate (rxn09732_c)
   Farnesylfarnesylgeraniol [extracellular] <=> Farnesylfarnesylgeraniol [cytosol]

42. catechol transport via diffusion (extracellular to periplasm) (rxn12789_c)
   Catechol [extracellular] <=> Catechol [cytosol]

43. farnesyl diphosphate transport (mitochondrial) (rxn13290_c)
   Farnesyldiphosphate [extracellular] <=> Farnesyldiphosphate [cytosol]

44. Intracellular_FADH2_transport (rxn32642_c)
   FADH2 [extracellular] <=> FADH2 [cytosol]

45. Cotransport of L-cysteine and H+ (rxn47074_c)
   2 H+ [extracellular] + 2 L-Cysteine [extracellular] <=> 2 H+ [cytosol] + 2 L-Cysteine [cytosol]

46. Trans-Rxnbwi-115637.Ce.Maizeexp.L-Aspartate_L-Aspartate (rxn05217_c)
   L-Aspartate [extracellular] + H+ [extracellular] <=> L-Aspartate [cytosol] + H+ [cytosol]

47. Cotransport of L-alanine and H+ (rxn47859_c)
   2 L-Alanine [extracellular] + 2 H+ [extracellular] <=> 2 L-Alanine [cytosol] + 2 H+ [cytosol]

48. Cotransport of L-serine and H+ (rxn42988_c)
   2 L-Serine [extracellular] + 2 H+ [extracellular] <=> 2 L-Serine [cytosol] + 2 H+ [cytosol]

49. Cotransport of L-histidine and H+ (rxn44825_c)
   2 H+ [extracellular] + 2 L-Histidine [extracellular] <=> 2 H+ [cytosol] + 2 L-Histidine [cytosol]

50. L-Valine Transport In Via Sodium Symport (rxn05242_c)
   L-Valine [extracellular] + Na+ [extracellular] <=> L-Valine [cytosol] + Na+ [cytosol]

51. tryptophan uptake (rxn05222_c)
   L-Tryptophan [extracellular] <=> L-Tryptophan [cytosol]

52. sodium independent glutamine/arginine exchange (rxn27379_c)
   L-Arginine [extracellular] + L-Glutamine [extracellular] <=> L-Arginine [cytosol] + L-Glutamine [cytosol]

53. Cotransport of L-leucine and H+ (rxn46214_c)
   2 H+ [extracellular] + 2 L-Leucine [extracellular] <=> 2 H+ [cytosol] + 2 L-Leucine [cytosol]

54. - (rxn32502_c)
   L-Glutamate [extracellular] + L-Proline [extracellular] <=> L-Glutamate [cytosol] + L-Proline [cytosol]

55. Cotransport of L-glycine and H+ (rxn42058_c)
   2 Glycine [extracellular] + 2 H+ [extracellular] <=> 2 Glycine [cytosol] + 2 H+ [cytosol]

56. Cotransport of L-phenylalanine and H+ (rxn40745_c)
   2 L-Phenylalanine [extracellular] + 2 H+ [extracellular] <=> 2 L-Phenylalanine [cytosol] + 2 H+ [cytosol]

57. Cotransport of L-methionine and H+ (rxn47471_c)
   2 L-Methionine [extracellular] + 2 H+ [extracellular] <=> 2 L-Methionine [cytosol] + 2 H+ [cytosol]

58. D-Glucose Transport Via Pep:Pyr Pts (rxn05226_c)
   D-Glucose [extracellular] + Phosphoenolpyruvate [cytosol] => Pyruvate [cytosol] + D-glucose-6-phosphate [cytosol]

59. L-lysine transport via diffusion (extracellular to periplasm) (rxn08856_c)
   L-Lysine [extracellular] <=> L-Lysine [cytosol]

60. Trans-Rxnbwi-115362.Ce.Maizeexp.Asn_Asn (rxn05220_c)
   L-Asparagine [extracellular] <=> L-Asparagine [cytosol]

61. L-Isoleucine Transport In Via Sodium Symport (rxn05241_c)
   L-Isoleucine [extracellular] + Na+ [extracellular] <=> L-Isoleucine [cytosol] + Na+ [cytosol]

62. L-threonine  via sodium symport (periplasm) (rxn09306_c)
   L-Threonine [extracellular] + Na+ [extracellular] <=> L-Threonine [cytosol] + Na+ [cytosol]

63. Trans-Rxnbwi-115637.Ce.Maizeexp.Tyr_Tyr (rxn05301_c), EC 2.A.3.1.-
   L-Tyrosine [extracellular] + H+ [extracellular] <=> H+ [cytosol] + L-Tyrosine [cytosol]